AGORA2 Acinetobacter baumannii NIPH 60: Vitamin B6 metabolism
Organism: Acinetobacter baumannii NIPH 60
10 reactions and 8 genes.

reaction | equation | compartment | EC | gene rule | PMID
E4PD: Erythrose 4-phosphate dehydrogenase | D-Erythrose 4-phosphate + H2O + NAD+ ⇌ 4-Phospho-D-erythronate + 2 H+ + NADH | cytosol | 1.2.1.72 | 1217647.3.1845.peg | -
PERD: Erythronate 4-phosphate (4per) dehydrogenase | 4-Phospho-D-erythronate + NAD+ ⇌ H+ + NADH + 2-Oxo-3-hydroxy-4-phosphobutanoate | cytosol | 1.1.1.290 | 1217647.3.345_3.peg | -
OHPBAT: O-Phospho-4-hydroxy-L-threonine:2-oxoglutarate aminotransferase | L-glutamate + 2-Oxo-3-hydroxy-4-phosphobutanoate ⇌ 2-Oxoglutarate + O-Phospho-4-hydroxy-L-threonine | cytosol | 2.6.1.52 | 1217647.3.370.peg | -
4HTHRS: 4-Hydroxy-L-threonine synthase | H2O + O-Phospho-4-hydroxy-L-threonine → 4-Hydroxy-L-threonine + phosphate | cytosol | 4.2.3.1 | F961_RS21255 | -
PHTHRDH: NAD-dependent threonine 4-phosphate dehydrogenase | NAD+ + O-Phospho-4-hydroxy-L-threonine ⇌ 2-Amino-3-oxo-4-phosphonooxybutyrate + H+ + NADH | cytosol | 1.1.1.262 | 1217647.3.32_6.peg | -
PDX5PSYN: pyridoxine 5-phosphate synthase | 3-Amino-2-oxopropyl phosphate + 1-deoxy-D-xylulose 5-phosphate → 2 H2O + H+ + Pyridoxine 5-phosphate + phosphate | cytosol | 2.6.99.2 | 1217647.3.440.peg | -
PDX5PO: Pyridoxine 5-Phosphate Oxidase | O2 + Pyridoxine 5-phosphate → Hydrogen peroxide + Pyridoxal 5-phosphate | cytosol | 1.4.3.5 | 1217647.3.3559.peg | -
PDX5PO2: pyridoxine 5-phosphate oxidase (anaerboic | NAD+ + Pyridoxine 5-phosphate → H+ + NADH + Pyridoxal 5-phosphate | cytosol | 1.4.3.5 | - | -
PLPS: Pyridoxine biosynthesis glutamine amidotransferase | Glyceraldehyde 3-phosphate + L-glutamine + D-ribulose 5-phosphate(2-) → L-glutamate + 3 H2O + H+ + phosphate + Pyridoxal 5-phosphate | cytosol | 2.4.2.- | - | -
PYAM5POr: Pyridoxamine 5-Phosphate Oxidase | H2O + O2 + Pyridoxamine 5-phosphate → Hydrogen peroxide + Ammonium + Pyridoxal 5-phosphate | cytosol | 1.4.3.5 | F961_RS08095 | -

Genes: F961_RS21255, 1217647.3.1845.peg, 1217647.3.370.peg, 1217647.3.3559.peg, 1217647.3.440.peg, 1217647.3.345_3.peg, 1217647.3.32_6.peg, F961_RS08095